Alcanivorax-pacificus (paromita98/RECONSTRUCTION-OF-GENOME-SCALE-METABOLIC-MODEL): 6-hydroxymethyl-dihydropterin diphosphate biosynthesis I
Organism: Isoalcanivorax pacificus
6 reactions and 1 gene.

1. GTP 7,8-8,9-dihydrolase, EC 3.5.4.16
   H2O + GTP -> 2 H+ + Formate + 7,8-Dihydroneopterin 3'-triphosphate  (cytosol)
   Genes: NZ_CP004387_1_2434365_2434919
   KEGG R00424; MetaNetX MNXR100453

2. formamidopyrimidine nucleoside triphosphate amidohydrolase, EC 3.5.4.16
   H2O + Formamidopyrimidine nucleoside triphosphate <-> H+ + Formate + 2,5-Diaminopyrimidine nucleoside triphosphate  (cytosol)
   Genes: NZ_CP004387_1_2434365_2434919
   MetaNetX MNXR105382

3. 2,5-Diaminopyrimidine nucleoside triphosphate mutase, EC 3.5.4.16
   2,5-Diaminopyrimidine nucleoside triphosphate <-> 2,5-Diamino-6-(5'-triphosphoryl-3',4'-trihydroxy-2'-oxopentyl)- amino-4-oxopyrimidine  (cytosol)
   Genes: NZ_CP004387_1_2434365_2434919
   KEGG R05048; MetaNetX MNXR105383

4. 2-Amino-4-hydroxy-6-(erythro-1,2,3-trihydroxypropyl) dihydropteridine triphosphate hydrolase, EC 3.5.4.16
   2,5-Diamino-6-(5'-triphosphoryl-3',4'-trihydroxy-2'-oxopentyl)- amino-4-oxopyrimidine -> H2O + 7,8-Dihydroneopterin 3'-triphosphate  (cytosol)
   Genes: NZ_CP004387_1_2434365_2434919
   KEGG R04639; MetaNetX MNXR105370

5. GTP 8,9-hydrolase, EC 3.5.4.16
   H2O + GTP -> H+ + Formamidopyrimidine nucleoside triphosphate  (cytosol)
   Genes: NZ_CP004387_1_2434365_2434919
   MetaNetX MNXR105308

6. 2-amino-4-hydroxy-6-(D-erythro-1,2,3-trihydroxypropyl)-7,8-dihydropteridine glycolaldehyde-lyase, EC 4.1.2.25
   Dihydroneopterin -> Glycolaldehyde + 6-hydroxymethyl dihydropterin  (cytosol)
   MetaNetX MNXR97415